AGORA2 Clostridium bolteae 90A9: Beta-alanine metabolism
Organism: Clostridium bolteae 90A9
9 reactions and 10 genes.

1. 2,2-iminodipropanoate:NAD+ oxidoreductase (L-alanine-forming) (22IDPOR)
   Alanopine + H2O + NAD+ ⇌ L-alanine + H+ + NADH + Pyruvate  (cytosol)
   Genes: metF [WP_002573941.1] or metF [WP_002575048.1]

2. 2,3-diaminopropanoate ammonia-lyase (23DAPAL)
   2,3-diaminopropionate + H2O ⇌ 2 Ammonium + Pyruvate  (cytosol)
   Genes: ilvA [WP_002574707.1]

3. N-(D-1-carboxyethyl)-beta-alanine:NAD+ oxidoreductase(beta-alanine-forming) (CEBALAOR)
   beta-Alanopine + H2O + NAD+ ⇌ beta-alanine + H+ + NADH + Pyruvate  (cytosol)
   Genes: HMPREF1085_RS29070 [WP_002578253.1] or HMPREF1085_RS29070 or HMPREF1085_RS29075 [WP_002578254.1] or HMPREF1085_RS29075

4. N-Acetyl-beta-alanine amidohydrolase (NABALAAH)
   H2O + N-Acetyl-beta-alanine ⇌ Acetate + beta-alanine  (cytosol)
   Genes: nagA [HMPREF1085_RS02480] or nagA [WP_002577173.1] or nagA [HMPREF1085_RS21820] or nagA [WP_002569341.1]

5. Aminobutyraldehyde Dehydrogenase (ABUTD), EC 1.2.1.-, 1.2.1.19, 1.2.1.3
   4-Aminobutanal + H2O + NAD+ → 4-Aminobutanoate + 2 H+ + NADH  (cytosol)
   Genes: (HMPREF1085_RS12500 [WP_002575718.1] or HMPREF1085_RS23020 [WP_002568442.1] or HMPREF1085_RS12500) or (asd [HMPREF1085_RS06640] or asd [WP_002564361.1])
   Rhea 19108; KEGG R02549; MetaNetX MNXR95191

6. 4-Aminobutyraldehyde:nad[c]+ oxidoreductase (ABUTR), EC 1.2.1.3
   4-Aminobutanal + H2O + NADP+ ⇌ 4-Aminobutanoate + 2 H+ + NADPH  (cytosol)
   Genes: HMPREF1085_RS12500 or HMPREF1085_RS12500 [WP_002575718.1] or HMPREF1085_RS23020 [WP_002568442.1]
   MetaNetX MNXR14923

7. 3-Aminopropanoate:2-oxoglutarate aminotransferase, irreversible (AMAMTi), EC 2.6.1.19, 2.6.1.55
   L-glutamate + 3-oxopropanoate → 2-Oxoglutarate + beta-alanine  (cytosol)
   Genes: rfbH [WP_002577471.1]
   MetaNetX MNXR32735

8. beta-Alanyl-CoA cmmonia-lyase (BACOAAL)
   beta-Alanyl-CoA ⇌ H+ + Ammonium + acryloyl-CoA(4-)  (cytosol)
   Genes: argH [HMPREF1085_RS09435] or argH [HMPREF1085_RS13270] or argH [HMPREF1085_RS13995] or argH [WP_002575945.1] or argH [WP_002575831.1] or argH [WP_002575187.1]

9. Beta-Aminopropion Aldehyde:NAD+ Oxidoreductase (BAMPPALDOX)
   beta-Aminopropion aldehyde + H2O + NAD+ → beta-alanine + 2 H+ + NADH  (cytosol)
   Genes: HMPREF1085_RS23020 [WP_002568442.1] or HMPREF1085_RS12500 [WP_002575718.1] or HMPREF1085_RS12500
   MetaNetX MNXR95891

Genes: metF, ilvA, HMPREF1085_RS12500, HMPREF1085_RS23020, asd, rfbH, argH, HMPREF1085_RS29070, HMPREF1085_RS29075, nagA